Path2Models BMID000000141044: Xylene degradation
Organism: Acetobacter pasteurianus (strain NBRC 3283 / LMG 1513 / CCTM 1153)
3 reactions and 18 genes.
The model assigns no subsystems; reactions are grouped by the KEGG pathway of their KEGG reaction, so a group may be only a fragment of its pathway. Arrows are two-way because the pipeline did not curate directions.

reaction | equation | compartment | EC | gene rule | PMID
MNXR353_i: acetaldehyde:NAD+ oxidoreductase (CoA-acetylating) | H(+) + NADH(2-) + acetyl-CoA(4-) <=> CoA + acetaldehyde + NAD(+) | intracellular | 1.2.1.10 | MetaCyc_GI0T_2899_MONOMER or MetaCyc_GI0T_2744_MONOMER or MetaCyc_GI0T_24_MONOMER or MetaCyc_GI0T_464_MONOMER or MetaCyc_GI0T_466_MONOMER or MetaCyc_GI0T_467_MONOMER or MetaCyc_GI0T_581_MONOMER or MetaCyc_GI0T_815_MONOMER or MetaCyc_GI0T_1028_MONOMER or MetaCyc_GI0T_1029_MONOMER or MetaCyc_GI0T_1030_MONOMER or MetaCyc_GI0T_1317_MONOMER or MetaCyc_GI0T_1394_MONOMER or MetaCyc_GI0T_2045_MONOMER or MetaCyc_GI0T_2056_MONOMER or MetaCyc_GI0T_2213_MONOMER or MetaCyc_GI0T_2244_MONOMER or MetaCyc_GI0T_2381_MONOMER | -
MNXR55808_i: R05297 | 2-Hydroxy-cis-hex-2,4-dienoate + H2O <=> 4-hydroxy-2-oxohexanoate | intracellular | 4.2.1.132, 4.2.1.80 | - | -
MNXR2998_i: R05298 | pyruvate + propanal <=> 4-hydroxy-2-oxohexanoate | intracellular | 4.1.3.-, 4.1.3.39 | - | -

Genes: MetaCyc_GI0T_2899_MONOMER, MetaCyc_GI0T_2744_MONOMER, MetaCyc_GI0T_24_MONOMER, MetaCyc_GI0T_464_MONOMER, MetaCyc_GI0T_466_MONOMER, MetaCyc_GI0T_467_MONOMER, MetaCyc_GI0T_581_MONOMER, MetaCyc_GI0T_815_MONOMER, MetaCyc_GI0T_1028_MONOMER, MetaCyc_GI0T_1029_MONOMER, MetaCyc_GI0T_1030_MONOMER, MetaCyc_GI0T_1317_MONOMER, MetaCyc_GI0T_1394_MONOMER, MetaCyc_GI0T_2045_MONOMER, MetaCyc_GI0T_2056_MONOMER, MetaCyc_GI0T_2213_MONOMER, MetaCyc_GI0T_2244_MONOMER, MetaCyc_GI0T_2381_MONOMER